One subsystem of AGORA2 Escherichia coli KTE218, a genome-scale metabolic model of Escherichia coli KTE218, version 2.01: 3 reactions and 1 gene.

1. 3-fluorocyclohexadiene-cis,cis-1,2-diol-1-carboxylate:NAD+oxidoreductase (decarboxylating)
   3-Fluorocyclohexadiene-cis,cis-1,2-diol-1-carboxylate + Nicotinamide adenine dinucleotide => 3-Fluorocatechol + Carbon dioxide + Nicotinamide adenine dinucleotide - reduced  (cytosol)
   Genes: WP_000347672.1

2. 4-fluorocyclohexadiene-cis,cis-1,2-diol-1-carboxylate:NAD+oxidoreductase (decarboxylating)
   4-Fluorocyclohexadiene-cis,cis-1,2-diol-1-carboxylate + Nicotinamide adenine dinucleotide <=> 4-Fluorocatechol + Carbon dioxide + Nicotinamide adenine dinucleotide - reduced  (cytosol)
   Genes: WP_000347672.1

3. 5-Fluorocyclohexadiene-cis,cis-1,2-diol-1-carboxylate:NAD+oxidoreductase (decarboxylating)
   5-Fluorocyclohexadiene-cis,cis-1,2-diol-1-carboxylate + Nicotinamide adenine dinucleotide <=> 4-Fluorocatechol + Carbon dioxide + Nicotinamide adenine dinucleotide - reduced  (cytosol)
   Genes: WP_000347672.1

Subsystem: Fluorobenzoate degradation